# Metabolic pathways - Nocardioides dokdonensis (part 2 of 8)
KEGG pathway ndk01100
Organism: Nocardioides dokdonensis (Prokaryotes > Bacteria > Actinomycetota > Nocardioides)
Derived from the reference map by orthology, which does not show that the pathway is active here.

## Glycolysis (Embden-Meyerhof pathway), glucose => pyruvate (module M00001, complete in this genome)
(10) Phosphoenolpyruvate <=> Pyruvate. ATP + Pyruvate <=> ADP + Phosphoenolpyruvate (R00200, EC 2.7.1.40). Catalysed by pyruvate kinase: pyk (I601_3679).

## Lysine biosynthesis, succinyl-DAP pathway, aspartate => lysine (module M00016, complete in this genome)
(1) L-Aspartate <=> 4-Phospho-L-aspartate. ATP + L-Aspartate <=> ADP + 4-Phospho-L-aspartate (R00480, EC 2.7.2.4). Catalysed by aspartate kinase: ask (I601_1530).
(2) 4-Phospho-L-aspartate <=> L-Aspartate 4-semialdehyde. L-Aspartate 4-semialdehyde + Orthophosphate + NADP+ <=> 4-Phospho-L-aspartate + NADPH + H+ (R02291, EC 1.2.1.11). Catalysed by aspartate-semialdehyde dehydrogenase: asd (I601_1531).
(3) L-Aspartate 4-semialdehyde <=> (2S,4S)-4-Hydroxy-2,3,4,5-tetrahydrodipicolinate. L-Aspartate 4-semialdehyde + Pyruvate <=> (2S,4S)-4-Hydroxy-2,3,4,5-tetrahydrodipicolinate + H2O (R10147, EC 4.3.3.7). Catalysed by 4-hydroxy-tetrahydrodipicolinate synthase: dapA (I601_2894).
(4) (2S,4S)-4-Hydroxy-2,3,4,5-tetrahydrodipicolinate <=> 2,3,4,5-Tetrahydrodipicolinate. 2,3,4,5-Tetrahydrodipicolinate + NAD+ + H2O <=> (2S,4S)-4-Hydroxy-2,3,4,5-tetrahydrodipicolinate + NADH + H+ (R04198, EC 1.17.1.8). Catalysed by 4-hydroxy-tetrahydrodipicolinate reductase: dapB (I601_2626). Alternatively: 2,3,4,5-Tetrahydrodipicolinate + NADP+ + H2O <=> (2S,4S)-4-Hydroxy-2,3,4,5-tetrahydrodipicolinate + NADPH + H+ (R04199, EC 1.17.1.8). Catalysed by 4-hydroxy-tetrahydrodipicolinate reductase: dapB.
(5) 2,3,4,5-Tetrahydrodipicolinate <=> N-Succinyl-2-L-amino-6-oxoheptanedioate. Succinyl-CoA + 2,3,4,5-Tetrahydrodipicolinate + H2O <=> CoA + N-Succinyl-2-L-amino-6-oxoheptanedioate (R04365, EC 2.3.1.117). Catalysed by 2,3,4,5-tetrahydropyridine-2,6-dicarboxylate N-succinyltransferase: dapD (I601_2162).
(6) N-Succinyl-2-L-amino-6-oxoheptanedioate <=> N-Succinyl-LL-2,6-diaminoheptanedioate. N-Succinyl-LL-2,6-diaminoheptanedioate + 2-Oxoglutarate <=> N-Succinyl-2-L-amino-6-oxoheptanedioate + L-Glutamate (R04475, EC 2.6.1.17). Catalysed by acetylornithine/N-succinyldiaminopimelate aminotransferase: argD (I601_3060); N-succinyldiaminopimelate aminotransferase: dapC (I601_0938).
(7) N-Succinyl-LL-2,6-diaminoheptanedioate <=> LL-2,6-Diaminoheptanedioate. N-Succinyl-LL-2,6-diaminoheptanedioate + H2O <=> Succinate + LL-2,6-Diaminoheptanedioate (R02734, EC 3.5.1.18). Catalysed by succinyl-diaminopimelate desuccinylase: dapE_3 (I601_2175).
(8) LL-2,6-Diaminoheptanedioate <=> meso-2,6-Diaminoheptanedioate (R02735, EC 5.1.1.7). Catalysed by diaminopimelate epimerase: dapF (I601_1898).
(9) meso-2,6-Diaminoheptanedioate <=> L-Lysine. meso-2,6-Diaminoheptanedioate <=> L-Lysine + CO2 (R00451, EC 4.1.1.20). Catalysed by diaminopimelate decarboxylase: lysA (I601_3944).

## Cobalamin biosynthesis, cobyrinate a,c-diamide => cobalamin (module M00122, complete in this genome)
(1) Cob(II)yrinate a,c diamide <=> Adenosyl cobyrinate a,c diamide. 2 ATP + 2 Cob(II)yrinate a,c diamide + [Reduced NADPH---hemoprotein reductase] <=> 2 Triphosphate + 2 Adenosyl cobyrinate a,c diamide + [Oxidized NADPH---hemoprotein reductase] (R12184, EC 2.5.1.17). Catalysed by cob(I)alamin adenosyltransferase: I601_3920; cob(I)alamin adenosyltransferase: btuR (I601_3846).
(2) Adenosyl cobyrinate a,c diamide <=> Adenosyl cobyrinate hexaamide. Adenosyl cobyrinate a,c diamide + 4 L-Glutamine + 4 ATP + 4 H2O <=> Adenosyl cobyrinate hexaamide + 4 L-Glutamate + 4 Orthophosphate + 4 ADP (R05225, EC 6.3.5.10). Catalysed by adenosylcobyric acid synthase: cobQ (I601_3853).
(3) Adenosyl cobyrinate hexaamide <=> Adenosyl cobinamide. ATP + Adenosyl cobyrinate hexaamide + (R)-1-Aminopropan-2-ol <=> ADP + Orthophosphate + Adenosyl cobinamide (R07302, EC 6.3.1.10). Catalysed by adenosylcobinamide-phosphate synthase: I601_3851.
(4) Adenosyl cobinamide <=> Adenosyl cobinamide phosphate. Adenosyl cobinamide + ATP <=> Adenosyl cobinamide phosphate + ADP (R05221, EC 2.7.1.156). Catalysed by adenosylcobinamide kinase / adenosylcobinamide-phosphate guanylyltransferase: cobU (I601_3850). Alternatively: Adenosyl cobinamide + GTP <=> Adenosyl cobinamide phosphate + GDP (R06558, EC 2.7.1.156). Catalysed by adenosylcobinamide kinase / adenosylcobinamide-phosphate guanylyltransferase: cobU.
* Alternative to steps 3-4: Adenosyl cobyrinate hexaamide <=> Adenosyl cobinamide phosphate. Adenosyl cobyrinate hexaamide + D-1-Aminopropan-2-ol O-phosphate + ATP <=> Adenosyl cobinamide phosphate + ADP + Orthophosphate (R06529, EC 6.3.1.10). Catalysed by adenosylcobinamide-phosphate synthase: I601_3851.
(5) Adenosyl cobinamide phosphate <=> Adenosine-GDP-cobinamide. Adenosyl cobinamide phosphate + GTP <=> Adenosine-GDP-cobinamide + Diphosphate (R05222, EC 2.7.7.62). Catalysed by adenosylcobinamide kinase / adenosylcobinamide-phosphate guanylyltransferase: cobU.
(6) New starting compound: Dimethylbenzimidazole <=> N1-(5-Phospho-alpha-D-ribosyl)-5,6-dimethylbenzimidazole. Nicotinate D-ribonucleotide + Dimethylbenzimidazole <=> Nicotinate + N1-(5-Phospho-alpha-D-ribosyl)-5,6-dimethylbenzimidazole + H+ (R04148, EC 2.4.2.21). Catalysed by nicotinate-nucleotide--dimethylbenzimidazole phosphoribosyltransferase: cobT (I601_3848).
(7) N1-(5-Phospho-alpha-D-ribosyl)-5,6-dimethylbenzimidazole <=> alpha-Ribazole. N1-(5-Phospho-alpha-D-ribosyl)-5,6-dimethylbenzimidazole + H2O <=> alpha-Ribazole + Orthophosphate (R04594, EC 3.1.3.73). Catalysed by ribonuclease H / adenosylcobalamin/alpha-ribazole phosphatase: pspA_3 (I601_3697).
(8) Adenosine-GDP-cobinamide + alpha-Ribazole <=> Cobamide coenzyme. Cobamide coenzyme + GMP <=> Adenosine-GDP-cobinamide + alpha-Ribazole (R05223, EC 2.7.8.26). Catalysed by adenosylcobinamide-GDP ribazoletransferase: cobS (I601_3849).

## Gluconeogenesis, oxaloacetate => fructose-6P (module M00003, complete in this genome)
(1) Oxaloacetate <=> Phosphoenolpyruvate. GTP + Oxaloacetate <=> GDP + Phosphoenolpyruvate + CO2 (R00431, EC 4.1.1.32). Catalysed by phosphoenolpyruvate carboxykinase (GTP): pckG (I601_1411). Alternatively: ITP + Oxaloacetate <=> IDP + Phosphoenolpyruvate + CO2 (R00726, EC 4.1.1.32). Catalysed by phosphoenolpyruvate carboxykinase (GTP): pckG.
(2) Phosphoenolpyruvate <=> 2-Phospho-D-glycerate. Reaction R00658 (eno), as in step 9 of module M00001.
(3) 2-Phospho-D-glycerate <=> 3-Phospho-D-glycerate. Reaction R01518 (gpmA, pspB), as in step 8 of module M00001.
(4) 3-Phospho-D-glycerate <=> 3-Phospho-D-glyceroyl phosphate. Reaction R01512 (pgk), as in step 7 of module M00001.
(5) 3-Phospho-D-glyceroyl phosphate <=> D-Glyceraldehyde 3-phosphate. Reaction R01061 (gapA), as in step 6 of module M00001.
(6) D-Glyceraldehyde 3-phosphate <=> Glycerone phosphate. Reaction R01015 (tpiA), as in step 5 of module M00001.
(7) Glycerone phosphate + D-Glyceraldehyde 3-phosphate <=> D-Fructose 1,6-bisphosphate. Reaction R01068 (fda, fba), as in step 4 of module M00001.
(8) D-Fructose 1,6-bisphosphate <=> D-Fructose 6-phosphate. D-Fructose 1,6-bisphosphate + H2O <=> D-Fructose 6-phosphate + Orthophosphate (R00762, EC 3.1.3.11). Catalysed by fructose-1,6-bisphosphatase II: glpX_1 (I601_1285), glpX_2 (I601_2060).

## Methionine biosynthesis, aspartate => homoserine => methionine (module M00017, complete in this genome)
(1) L-Aspartate <=> 4-Phospho-L-aspartate. Reaction R00480 (ask), as in step 1 of module M00016.
(2) 4-Phospho-L-aspartate <=> L-Aspartate 4-semialdehyde. Reaction R02291 (asd), as in step 2 of module M00016.
(3) L-Aspartate 4-semialdehyde <=> L-Homoserine. L-Homoserine + NAD+ <=> L-Aspartate 4-semialdehyde + NADH + H+ (R01773, EC 1.1.1.3). Catalysed by homoserine dehydrogenase: hom (I601_3943). Alternatively: L-Homoserine + NADP+ <=> L-Aspartate 4-semialdehyde + NADPH + H+ (R01775, EC 1.1.1.3). Catalysed by homoserine dehydrogenase: hom.
(4) L-Homoserine <=> O-Succinyl-L-homoserine. Succinyl-CoA + L-Homoserine <=> CoA + O-Succinyl-L-homoserine (R01777, EC 2.3.1.46). Catalysed by homoserine O-acetyltransferase/O-succinyltransferase: metX (I601_1749).
(5) O-Succinyl-L-homoserine <=> L-Cystathionine. O-Succinyl-L-homoserine + L-Cysteine <=> L-Cystathionine + Succinate (R03260, EC 2.5.1.48). Catalysed by cystathionine gamma-synthase: metB_1 (I601_2022), metB_2 (I601_2500).
(6) From the product of step 3: L-Homoserine <=> O-Phospho-L-homoserine. ATP + L-Homoserine <=> ADP + O-Phospho-L-homoserine (R01771, EC 2.7.1.39). Catalysed by homoserine kinase: thrB (I601_3941).
(7) O-Phospho-L-homoserine <=> L-Cystathionine. Reaction R13363. No gene is listed for this step.
(8) L-Cystathionine <=> L-Homocysteine. L-Cystathionine + H2O <=> L-Homocysteine + Ammonia + Pyruvate (R01286, EC 4.4.1.13). Catalysed by cysteine-S-conjugate beta-lyase: patB (I601_1137).
(9) L-Homocysteine <=> L-Methionine. 5-Methyltetrahydrofolate + L-Homocysteine <=> Tetrahydrofolate + L-Methionine (R00946, EC 2.1.1.13). Catalysed by 5-methyltetrahydrofolate--homocysteine methyltransferase: metH (I601_3332).

## C5 isoprenoid biosynthesis, non-mevalonate pathway (module M00096, complete in this genome)
(1) D-Glyceraldehyde 3-phosphate + Pyruvate <=> 1-Deoxy-D-xylulose 5-phosphate. Pyruvate + D-Glyceraldehyde 3-phosphate <=> 1-Deoxy-D-xylulose 5-phosphate + CO2 (R05636, EC 2.2.1.7). Catalysed by 1-deoxy-D-xylulose-5-phosphate synthase: dxs (I601_3543).
(2) 1-Deoxy-D-xylulose 5-phosphate <=> 2-C-Methyl-D-erythritol 4-phosphate. 2-C-Methyl-D-erythritol 4-phosphate + NADP+ <=> 1-Deoxy-D-xylulose 5-phosphate + NADPH + H+ (R05688, EC 1.1.1.267). Catalysed by 1-deoxy-D-xylulose-5-phosphate reductoisomerase: dxr (I601_2595).
(3) 2-C-Methyl-D-erythritol 4-phosphate <=> 4-(Cytidine 5'-diphospho)-2-C-methyl-D-erythritol. 2-C-Methyl-D-erythritol 4-phosphate + CTP <=> 4-(Cytidine 5'-diphospho)-2-C-methyl-D-erythritol + Diphosphate (R05633, EC 2.7.7.60). Catalysed by 2-C-methyl-D-erythritol 4-phosphate cytidylyltransferase: ispD (I601_1851).
(4) 4-(Cytidine 5'-diphospho)-2-C-methyl-D-erythritol <=> 2-Phospho-4-(cytidine 5'-diphospho)-2-C-methyl-D-erythritol. 4-(Cytidine 5'-diphospho)-2-C-methyl-D-erythritol + ATP <=> 2-Phospho-4-(cytidine 5'-diphospho)-2-C-methyl-D-erythritol + ADP (R05634, EC 2.7.1.148). Catalysed by 4-diphosphocytidyl-2-C-methyl-D-erythritol kinase: ispE (I601_1876).
(5) 2-Phospho-4-(cytidine 5'-diphospho)-2-C-methyl-D-erythritol <=> 2-C-Methyl-D-erythritol 2,4-cyclodiphosphate. 2-Phospho-4-(cytidine 5'-diphospho)-2-C-methyl-D-erythritol <=> 2-C-Methyl-D-erythritol 2,4-cyclodiphosphate + CMP (R05637, EC 4.6.1.12). Catalysed by 2-C-methyl-D-erythritol 2,4-cyclodiphosphate synthase: ispF (I601_1852).
(6) 2-C-Methyl-D-erythritol 2,4-cyclodiphosphate <=> 1-Hydroxy-2-methyl-2-butenyl 4-diphosphate. 2-C-Methyl-D-erythritol 2,4-cyclodiphosphate + 2 Reduced ferredoxin <=> 1-Hydroxy-2-methyl-2-butenyl 4-diphosphate + H2O + 2 Oxidized ferredoxin (R08689, EC 1.17.7.1). Catalysed by (E)-4-hydroxy-3-methylbut-2-enyl-diphosphate synthase: ispG (I601_2598). Alternatively: 1-Hydroxy-2-methyl-2-butenyl 4-diphosphate + H2O + Oxidized flavodoxin <=> 2-C-Methyl-D-erythritol 2,4-cyclodiphosphate + Reduced flavodoxin (R10859, EC 1.17.7.3). Catalysed by (E)-4-hydroxy-3-methylbut-2-enyl-diphosphate synthase: ispG.
(7) 1-Hydroxy-2-methyl-2-butenyl 4-diphosphate <=> Isopentenyl diphosphate. 1-Hydroxy-2-methyl-2-butenyl 4-diphosphate + 2 Reduced ferredoxin + 2 H+ <=> Isopentenyl diphosphate + 2 Oxidized ferredoxin + H2O (R05884, EC 1.17.7.4). Catalysed by 4-hydroxy-3-methylbut-2-en-1-yl diphosphate reductase: ispH (I601_2069).
(8) Isopentenyl diphosphate <=> Dimethylallyl diphosphate (R01123, EC 5.3.3.2). Catalysed by isopentenyl-diphosphate Delta-isomerase: idi (I601_3785).

## Heme biosynthesis, bacteria, glutamyl-tRNA => coproporphyrin III => heme (module M00926, complete in this genome)
(1) L-Glutamyl-tRNA(Glu) <=> (S)-4-Amino-5-oxopentanoate. L-Glutamyl-tRNA(Glu) + NADPH + H+ <=> (S)-4-Amino-5-oxopentanoate + tRNA(Glu) + NADP+ (R04109, EC 1.2.1.70). Catalysed by glutamyl-tRNA reductase: hemA (I601_0812).
(2) (S)-4-Amino-5-oxopentanoate <=> 5-Aminolevulinate. 5-Aminolevulinate <=> (S)-4-Amino-5-oxopentanoate (R02272, EC 5.4.3.8). Catalysed by glutamate-1-semialdehyde 2,1-aminomutase: kat (I601_0092), hemL2 (I601_0807).
(3) 5-Aminolevulinate <=> Porphobilinogen. 2 5-Aminolevulinate <=> Porphobilinogen + 2 H2O (R00036, EC 4.2.1.24). Catalysed by porphobilinogen synthase: hemB (I601_0809).
(4) Porphobilinogen <=> Hydroxymethylbilane. 4 Porphobilinogen + H2O <=> Hydroxymethylbilane + 4 Ammonia (R00084, EC 2.5.1.61). Catalysed by hydroxymethylbilane synthase: hemC (I601_0811).
(5) Hydroxymethylbilane <=> Uroporphyrinogen III. Hydroxymethylbilane <=> Uroporphyrinogen III + H2O (R03165, EC 4.2.1.75). Catalysed by uroporphyrinogen III methyltransferase / synthase: nasF (I601_0810).
(6) Uroporphyrinogen III <=> Coproporphyrinogen III. Uroporphyrinogen III <=> Coproporphyrinogen III + 4 CO2 (R03197, EC 4.1.1.37). Catalysed by uroporphyrinogen decarboxylase: hemE (I601_0388).
(7) Coproporphyrinogen III <=> Coproporphyrin III. Coproporphyrinogen III + 3 Oxygen <=> Coproporphyrin III + 3 Hydrogen peroxide (R04178, EC 1.3.3.15). Catalysed by protoporphyrinogen/coproporphyrinogen III oxidase: hemY (I601_0386).
(8) Coproporphyrin III <=> Fe-coproporphyrin III. Fe-coproporphyrin III + 2 H+ <=> Coproporphyrin III + Fe2+ (R11329, EC 4.99.1.9). Catalysed by protoporphyrin/coproporphyrin ferrochelatase: hemH (I601_3594).
(9) Fe-coproporphyrin III <=> Heme. Fe-coproporphyrin III + 2 Hydrogen peroxide <=> Heme + 2 CO2 + 4 H2O (R11522, EC 1.3.98.5). Catalysed by hydrogen peroxide-dependent heme synthase: I601_0385.

## Siroheme biosynthesis, glutamyl-tRNA => siroheme (module M00846, complete in this genome)
(1) L-Glutamyl-tRNA(Glu) <=> (S)-4-Amino-5-oxopentanoate. Reaction R04109 (hemA), as in step 1 of module M00926.
(2) (S)-4-Amino-5-oxopentanoate <=> 5-Aminolevulinate. Reaction R02272 (kat, hemL2), as in step 2 of module M00926.
(3) 5-Aminolevulinate <=> Porphobilinogen. Reaction R00036 (hemB), as in step 3 of module M00926.
(4) Porphobilinogen <=> Hydroxymethylbilane. Reaction R00084 (hemC), as in step 4 of module M00926.
(5) Hydroxymethylbilane <=> Uroporphyrinogen III. Reaction R03165 (nasF), as in step 5 of module M00926.
(6) Uroporphyrinogen III <=> Precorrin 2. 2 S-Adenosyl-L-methionine + Uroporphyrinogen III <=> 2 S-Adenosyl-L-homocysteine + Precorrin 2 (R03194, EC 2.1.1.107). Catalysed by uroporphyrin-III C-methyltransferase / precorrin-2 dehydrogenase / sirohydrochlorin ferrochelatase: sumT (I601_3364); uroporphyrinogen III methyltransferase / synthase: nasF.
(7) Precorrin 2 <=> Sirohydrochlorin. Precorrin 2 + NAD+ <=> Sirohydrochlorin + NADH + H+ (R03947, EC 1.3.1.76). Catalysed by uroporphyrin-III C-methyltransferase / precorrin-2 dehydrogenase / sirohydrochlorin ferrochelatase: sumT.
(8) Sirohydrochlorin <=> Siroheme. Siroheme + 2 H+ <=> Fe2+ + Sirohydrochlorin (R02864, EC 4.99.1.4). Catalysed by uroporphyrin-III C-methyltransferase / precorrin-2 dehydrogenase / sirohydrochlorin ferrochelatase: sumT.

## UDP-MurNAc biosynthesis, Fru-6P => UDP-MurNAc (module M00995, complete in this genome)
(1) D-Fructose 6-phosphate <=> D-Glucosamine 6-phosphate. L-Glutamine + D-Fructose 6-phosphate <=> L-Glutamate + D-Glucosamine 6-phosphate (R00768, EC 2.6.1.16). Catalysed by glutamine---fructose-6-phosphate transaminase (isomerizing): glmS_1 (I601_1197), glmS_2 (I601_1965).
(2) D-Glucosamine 6-phosphate <=> alpha-D-Glucosamine 1-phosphate. alpha-D-Glucosamine 1-phosphate <=> D-Glucosamine 6-phosphate (R02060, EC 5.4.2.10). Catalysed by phosphoglucosamine mutase: glmM (I601_1960).
(3) alpha-D-Glucosamine 1-phosphate <=> N-Acetyl-alpha-D-glucosamine 1-phosphate. Acetyl-CoA + alpha-D-Glucosamine 1-phosphate <=> CoA + N-Acetyl-alpha-D-glucosamine 1-phosphate (R05332, EC 2.3.1.157). Catalysed by bifunctional UDP-N-acetylglucosamine pyrophosphorylase / glucosamine-1-phosphate N-acetyltransferase: glmU (I601_0365).
(4) N-Acetyl-alpha-D-glucosamine 1-phosphate <=> UDP-N-acetyl-alpha-D-glucosamine. UTP + N-Acetyl-alpha-D-glucosamine 1-phosphate <=> Diphosphate + UDP-N-acetyl-alpha-D-glucosamine (R00416, EC 2.7.7.23). Catalysed by bifunctional UDP-N-acetylglucosamine pyrophosphorylase / glucosamine-1-phosphate N-acetyltransferase: glmU.
(5) UDP-N-acetyl-alpha-D-glucosamine <=> UDP-N-acetyl-3-(1-carboxyvinyl)-D-glucosamine. Phosphoenolpyruvate + UDP-N-acetyl-alpha-D-glucosamine <=> UDP-N-acetyl-3-(1-carboxyvinyl)-D-glucosamine + Orthophosphate (R00660, EC 2.5.1.7). Catalysed by UDP-N-acetylglucosamine 1-carboxyvinyltransferase: murA (I601_3289).
(6) UDP-N-acetyl-3-(1-carboxyvinyl)-D-glucosamine <=> UDP-N-acetylmuramate. UDP-N-acetylmuramate + NAD+ <=> UDP-N-acetyl-3-(1-carboxyvinyl)-D-glucosamine + NADH + H+ (R03191, EC 1.3.1.98). Catalysed by UDP-N-acetylmuramate dehydrogenase: murB (I601_0745). Alternatively: UDP-N-acetylmuramate + NADP+ <=> UDP-N-acetyl-3-(1-carboxyvinyl)-D-glucosamine + NADPH + H+ (R03192, EC 1.3.1.98). Catalysed by UDP-N-acetylmuramate dehydrogenase: murB.

## Ornithine biosynthesis, glutamate => ornithine (module M00028, complete in this genome)
(1) L-Glutamate <=> N-Acetyl-L-glutamate. Acetyl-CoA + L-Glutamate <=> CoA + N-Acetyl-L-glutamate (R00259, EC 2.3.1.1). Catalysed by glutamate N-acetyltransferase / amino-acid N-acetyltransferase: argJ (I601_3058); N-acetylglutamate synthase: I601_2152.
(2) N-Acetyl-L-glutamate <=> N-Acetyl-L-glutamate 5-phosphate. ATP + N-Acetyl-L-glutamate <=> ADP + N-Acetyl-L-glutamate 5-phosphate (R02649, EC 2.7.2.8). Catalysed by acetylglutamate kinase: argB (I601_3059).
(3) N-Acetyl-L-glutamate 5-phosphate <=> N-Acetyl-L-glutamate 5-semialdehyde. N-Acetyl-L-glutamate 5-semialdehyde + Orthophosphate + NADP+ <=> N-Acetyl-L-glutamate 5-phosphate + NADPH + H+ (R03443, EC 1.2.1.38). Catalysed by N-acetyl-gamma-glutamyl-phosphate reductase: argC (I601_3057).
(4) N-Acetyl-L-glutamate 5-semialdehyde <=> N-Acetylornithine. N-Acetylornithine + 2-Oxoglutarate <=> N-Acetyl-L-glutamate 5-semialdehyde + L-Glutamate (R02283, EC 2.6.1.11). Catalysed by acetylornithine/N-succinyldiaminopimelate aminotransferase: argD.
(5) N-Acetylornithine <=> L-Ornithine. N-Acetylornithine + L-Glutamate <=> L-Ornithine + N-Acetyl-L-glutamate (R02282, EC 2.3.1.35). Catalysed by glutamate N-acetyltransferase / amino-acid N-acetyltransferase: argJ.

## Guanine ribonucleotide biosynthesis, IMP => GDP,GTP (module M00050, complete in this genome)
(1) IMP <=> Xanthosine 5'-phosphate. IMP + NAD+ + H2O <=> Xanthosine 5'-phosphate + NADH + H+ (R01130, EC 1.1.1.205). Catalysed by IMP dehydrogenase: I601_0331, guaB_1 (I601_0333).
(2) Xanthosine 5'-phosphate <=> GMP. ATP + Xanthosine 5'-phosphate + Ammonia <=> AMP + Diphosphate + GMP (R01230, EC 6.3.5.2). Catalysed by GMP synthase (glutamine-hydrolysing): guaA_1 (I601_0322), guaA_2 (I601_1128), guaA_3 (I601_2791). Alternatively: ATP + Xanthosine 5'-phosphate + L-Glutamine + H2O <=> AMP + Diphosphate + GMP + L-Glutamate (R01231, EC 6.3.5.2). Catalysed by GMP synthase (glutamine-hydrolysing): guaA_1, guaA_2, guaA_3.
(3) GMP <=> GDP. ATP + GMP <=> ADP + GDP (R00332, EC 2.7.4.8). Catalysed by guanylate kinase: gmk (I601_3023).
(4) GDP <=> GTP. ATP + GDP <=> ADP + GTP (R00330, EC 2.7.4.6). Catalysed by nucleoside-diphosphate kinase: ndkA (I601_2394).

## Pyrimidine ribonucleotide biosynthesis, UMP => UDP/UTP,CDP/CTP (module M00052, complete in this genome)
(1) UMP <=> UDP. ATP + UMP <=> ADP + UDP (R00158, EC 2.7.4.22). Catalysed by uridylate kinase: pyrH (I601_2546).
(2) UDP <=> UTP. ATP + UDP <=> ADP + UTP (R00156, EC 2.7.4.6). Catalysed by nucleoside-diphosphate kinase: ndkA.
(3) UTP <=> CTP. ATP + UTP + Ammonia <=> ADP + Orthophosphate + CTP (R00571, EC 6.3.4.2). Catalysed by CTP synthase: pyrG (I601_3079). Alternatively: ATP + UTP + L-Glutamine + H2O <=> ADP + Orthophosphate + CTP + L-Glutamate (R00573, EC 6.3.4.2). Catalysed by CTP synthase: pyrG.
(4) CTP <=> CDP. ATP + CDP <=> ADP + CTP (R00570, EC 2.7.4.6). Catalysed by nucleoside-diphosphate kinase: ndkA.

## NAD biosynthesis, aspartate => quinolinate => NAD (module M00115, complete in this genome)
(1) L-Aspartate <=> Iminoaspartate. L-Aspartate + Oxygen <=> Iminoaspartate + Hydrogen peroxide (R00481, EC 1.4.3.16). Catalysed by L-aspartate oxidase: nadB (I601_1684).
(2) Iminoaspartate <=> Quinolinate. Quinolinate + 2 H2O + Orthophosphate <=> Iminoaspartate + Glycerone phosphate (R04292, EC 2.5.1.72). Catalysed by quinolinate synthase: nadA (I601_2640).
(3) Quinolinate <=> Nicotinate D-ribonucleotide. Nicotinate D-ribonucleotide + Diphosphate + CO2 <=> Quinolinate + 5-Phospho-alpha-D-ribose 1-diphosphate (R03348, EC 2.4.2.19). Catalysed by nicotinate-nucleotide pyrophosphorylase (carboxylating): nadC (I601_1685).
(4) Nicotinate D-ribonucleotide <=> Deamino-NAD+. ATP + Nicotinate D-ribonucleotide <=> Diphosphate + Deamino-NAD+ (R03005, EC 2.7.7.18). Catalysed by nicotinate-nucleotide adenylyltransferase: nadD (I601_3865).
(5) Deamino-NAD+ <=> NAD+. ATP + Deamino-NAD+ + L-Glutamine + H2O <=> AMP + Diphosphate + NAD+ + L-Glutamate (R00257, EC 6.3.5.1). Catalysed by NAD+ synthase (glutamine-hydrolysing): nadE (I601_2785).

## Coenzyme A biosynthesis, pantothenate => CoA (module M00120, complete in this genome)
(1) Pantothenate <=> D-4'-Phosphopantothenate. ATP + Pantothenate <=> ADP + D-4'-Phosphopantothenate (R03018, EC 2.7.1.33). Catalysed by type I pantothenate kinase: coaA_2 (I601_1964); type III pantothenate kinase: coaX (I601_1686).
(2) D-4'-Phosphopantothenate <=> (R)-4'-Phosphopantothenoyl-L-cysteine. CTP + D-4'-Phosphopantothenate + L-Cysteine <=> CMP + Diphosphate + (R)-4'-Phosphopantothenoyl-L-cysteine (R04231, EC 6.3.2.5). Catalysed by phosphopantothenoylcysteine decarboxylase / phosphopantothenate---cysteine ligase: coaBC (I601_3025).
(3) (R)-4'-Phosphopantothenoyl-L-cysteine <=> Pantetheine 4'-phosphate. (R)-4'-Phosphopantothenoyl-L-cysteine <=> Pantetheine 4'-phosphate + CO2 (R03269, EC 4.1.1.36). Catalysed by phosphopantothenoylcysteine decarboxylase / phosphopantothenate---cysteine ligase: coaBC.
(4) Pantetheine 4'-phosphate <=> Dephospho-CoA. ATP + Pantetheine 4'-phosphate <=> Diphosphate + Dephospho-CoA (R03035, EC 2.7.7.3). Catalysed by pantetheine-phosphate adenylyltransferase: coaD (I601_2511).
(5) Dephospho-CoA <=> CoA. ATP + Dephospho-CoA <=> ADP + CoA (R00130, EC 2.7.1.24). Catalysed by dephospho-CoA kinase: coaE (I601_3648).

## Methionine degradation (module M00035, complete in this genome)
(1) L-Methionine <=> S-Adenosyl-L-methionine. Orthophosphate + Diphosphate + S-Adenosyl-L-methionine <=> ATP + L-Methionine + H2O (R00177, EC 2.5.1.6). Catalysed by S-adenosylmethionine synthetase: metK (I601_3026).
(2) S-Adenosyl-L-methionine <=> S-Adenosyl-L-homocysteine. S-Adenosyl-L-methionine + DNA cytosine <=> S-Adenosyl-L-homocysteine + 5-Methylcytosine in DNA (R04858, EC 2.1.1.37). Catalysed by DNA (cytosine-5)-methyltransferase 1: hhaIM (I601_2770).
(3) S-Adenosyl-L-homocysteine <=> L-Homocysteine. S-Adenosyl-L-homocysteine + H2O <=> Adenosine + L-Homocysteine (R00192, EC 3.13.2.1). Catalysed by adenosylhomocysteinase: ahcY (I601_0141).
(4) L-Serine + L-Homocysteine <=> L-Cystathionine. L-Serine + L-Homocysteine <=> L-Cystathionine + H2O (R01290, EC 4.2.1.22). Catalysed by cystathionine beta-synthase: cbs (I601_1991).

## Adenine ribonucleotide biosynthesis, IMP => ADP,ATP (module M00049, complete in this genome)
(1) IMP <=> N6-(1,2-Dicarboxyethyl)-AMP. GTP + IMP + L-Aspartate <=> GDP + Orthophosphate + N6-(1,2-Dicarboxyethyl)-AMP (R01135, EC 6.3.4.4). Catalysed by adenylosuccinate synthase: purA (I601_0923).
(2) N6-(1,2-Dicarboxyethyl)-AMP <=> AMP. N6-(1,2-Dicarboxyethyl)-AMP <=> Fumarate + AMP (R01083, EC 4.3.2.2). Catalysed by adenylosuccinate lyase: purB.
(3) AMP <=> ADP. ATP + AMP <=> 2 ADP (R00127, EC 2.7.4.3). Catalysed by adenylate kinase: adk (I601_0453).
(4) ADP <=> ATP. ATP + NDP <=> ADP + Nucleoside triphosphate (R00331, EC 2.7.4.6). Catalysed by nucleoside-diphosphate kinase: ndkA.

## Glycine cleavage system (module M00621, complete in this genome)
(1) Glycine + Lipoylprotein <=> [Protein]-S8-aminomethyldihydrolipoyllysine + CO2 (R03425, EC 1.4.4.2). Catalysed by glycine cleavage system P protein (glycine dehydrogenase): gcvP (I601_3247).
(2) [Protein]-S8-aminomethyldihydrolipoyllysine + Tetrahydrofolate <=> Dihydrolipoylprotein + 5,10-Methylenetetrahydrofolate + Ammonia (R04125, EC 2.1.2.10). Catalysed by glycine cleavage system T protein (aminomethyltransferase): gcvT (I601_2885).
(3) Dihydrolipoylprotein <=> Lipoylprotein. Dihydrolipoylprotein + NAD+ <=> Lipoylprotein + NADH + H+ (R03815, EC 1.8.1.4). Catalysed by dihydrolipoyl dehydrogenase: lpdC, pdhD_1, pdhD_2.
(4) From the substrate of step 2: Glycine + Tetrahydrofolate <=> Ammonia + 5,10-Methylenetetrahydrofolate. Glycine + Tetrahydrofolate + NAD+ <=> 5,10-Methylenetetrahydrofolate + Ammonia + CO2 + NADH + H+ (R01221, EC 1.4.1.27). Catalysed by glycine cleavage system P protein (glycine dehydrogenase): gcvP; dihydrolipoyl dehydrogenase: lpdC, pdhD_1, pdhD_2; glycine cleavage system T protein (aminomethyltransferase): gcvT; glycine cleavage system H protein: gcvH (I601_3242).

## Leucine biosynthesis, 2-oxoisovalerate => 2-oxoisocaproate (module M00432, complete in this genome)
(1) 3-Methyl-2-oxobutanoic acid + Acetyl-CoA <=> alpha-Isopropylmalate. alpha-Isopropylmalate + CoA <=> Acetyl-CoA + 3-Methyl-2-oxobutanoic acid + H2O (R01213, EC 2.3.3.13). Catalysed by 2-isopropylmalate synthase: leuA_1 (I601_2469), leuA_2 (I601_3772).
(2) alpha-Isopropylmalate => (2R,3S)-3-Isopropylmalate. alpha-Isopropylmalate <=> 2-Isopropylmaleate + H2O (R03968, EC 4.2.1.33). Catalysed by 3-isopropylmalate/(R)-2-methylmalate dehydratase large subunit: leuC (I601_2491); 3-isopropylmalate/(R)-2-methylmalate dehydratase small subunit: leuD (I601_2492). Then: (2R,3S)-3-Isopropylmalate <=> 2-Isopropylmaleate + H2O (R04001, EC 4.2.1.33). Catalysed by 3-isopropylmalate/(R)-2-methylmalate dehydratase large subunit: leuC; 3-isopropylmalate/(R)-2-methylmalate dehydratase small subunit: leuD.
(3) (2R,3S)-3-Isopropylmalate <=> 4-Methyl-2-oxopentanoate. (2R,3S)-3-Isopropylmalate + NAD+ <=> (2S)-2-Isopropyl-3-oxosuccinate + NADH + H+ (R04426, EC 1.1.1.85). Catalysed by 3-isopropylmalate dehydrogenase: leuB (I601_2466). Then: 4-Methyl-2-oxopentanoate + CO2 <=> (2S)-2-Isopropyl-3-oxosuccinate (R01652). Non-enzymatic.

## Fatty acid biosynthesis, initiation (module M00082, complete in this genome)
(1) Acetyl-CoA <=> Malonyl-CoA. ATP + Acetyl-CoA + HCO3- <=> ADP + Orthophosphate + Malonyl-CoA (R00742, EC 6.4.1.2). Catalysed by acetyl-CoA carboxylase biotin carboxyl carrier protein: I601_1405; acetyl-CoA/propionyl-CoA/long-chain acyl-CoA carboxylase, biotin carboxylase, biotin carboxyl carrier protein: accC (I601_0193); acetyl-CoA/propionyl-CoA carboxylase carboxyl transferase subunit: accD6 (I601_3723).
(2) Malonyl-CoA <=> Malonyl-[acyl-carrier protein]. Malonyl-CoA + Acyl-carrier protein <=> CoA + Malonyl-[acyl-carrier protein] (R01626, EC 2.3.1.39). Catalysed by [acyl-carrier-protein] S-malonyltransferase: fabD (I601_3719).
(3) From the substrate of step 1: Acetyl-CoA <=> Acetyl-[acyl-carrier protein]. Reaction R01624. No gene is listed for this step.
(4) Acetyl-[acyl-carrier protein] + Malonyl-[acyl-carrier protein] <=> Acetoacetyl-[acp]. Acetyl-[acyl-carrier protein] + Malonyl-[acyl-carrier protein] <=> Acetoacetyl-[acp] + CO2 + Acyl-carrier protein (R04355, EC 2.3.1.179). Catalysed by 3-oxoacyl-[acyl-carrier-protein] synthase II: fabF (I601_3722).
* Alternative to steps 3-4: Acetyl-CoA + Malonyl-[acyl-carrier protein] <=> Acetoacetyl-[acp]. Acetyl-CoA + Malonyl-[acyl-carrier protein] <=> Acetoacetyl-[acp] + CoA + CO2 (R10707, EC 2.3.1.180). Catalysed by 3-oxoacyl-[acyl-carrier-protein] synthase III: fabH (I601_3720).

## Lipoic acid biosynthesis, plants and bacteria, octanoyl-ACP => dihydrolipoyl-E2/H (module M00881, complete in this genome)
(1) Octanoyl-[acp] <=> [Lipoyl-carrier protein E2]-N6-octanoyl-L-lysine. Octanoyl-[acp] + Lipoyl-carrier protein E2 <=> [Lipoyl-carrier protein E2]-N6-octanoyl-L-lysine + Acyl-carrier protein (R12427, EC 2.3.1.181). Catalysed by lipoyl(octanoyl) transferase: lipB (I601_2876).
(2) [Lipoyl-carrier protein E2]-N6-octanoyl-L-lysine <=> Enzyme N6-(dihydrolipoyl)lysine. [Lipoyl-carrier protein E2]-N6-octanoyl-L-lysine + [Fe-S] cluster scaffold protein carrying a [4Fe-4S]2+ cluster + 2 S-Adenosyl-L-methionine + 2 Reduced [2Fe-2S] ferredoxin + 8 H+ <=> Enzyme N6-(dihydrolipoyl)lysine + [Fe-S] cluster scaffold protein + 2 Hydrogen sulfide + 4 Fe2+ + 2 L-Methionine + 2 5'-Deoxyadenosine + 2 Oxidized [2Fe-2S] ferredoxin (R12423, EC 2.8.1.8). Catalysed by lipoyl synthase: lipA (I601_2873).
(3) From the substrate of step 1: Octanoyl-[acp] <=> [Glycine cleavage system H]-N6-octanoyl-L-lysine. Octanoyl-[acp] + Glycine cleavage system H <=> [Glycine cleavage system H]-N6-octanoyl-L-lysine + Acyl-carrier protein (R12428, EC 2.3.1.181). Catalysed by lipoyl(octanoyl) transferase: lipB.
(4) [Glycine cleavage system H]-N6-octanoyl-L-lysine <=> Dihydrolipoylprotein. [Glycine cleavage system H]-N6-octanoyl-L-lysine + [Fe-S] cluster scaffold protein carrying a [4Fe-4S]2+ cluster + 2 S-Adenosyl-L-methionine + 2 Reduced [2Fe-2S] ferredoxin + 8 H+ <=> Dihydrolipoylprotein + [Fe-S] cluster scaffold protein + 2 Hydrogen sulfide + 4 Fe2+ + 2 L-Methionine + 2 5'-Deoxyadenosine + 2 Oxidized [2Fe-2S] ferredoxin (R12424, EC 2.8.1.8). Catalysed by lipoyl synthase: lipA.
